Cardiolipin Biosynthesis CL(12:0/a-13:0/20:0/20:0) (SMP0618665)

Organism: Rattus norvegicus
Category: Metabolite Pathway / Metabolic
Propagated by homology from SMP0191794

Description:
Cardiolipin (CL) is an important component of the inner mitochondrial membrane where it constitutes about 20% of the total lipid composition. It is essential for the optimal function of numerous enzymes that are involved in mitochondrial energy metabolism (Wikipedia). Cardiolipin biosynthesis occurs mainly in the mitochondria, but there also exists an alternative synthesis route for CDP-diacylglycerol that takes place in the endoplasmic reticulum. This second route may supplement this pathway. All membrane-localized enzymes are coloured dark green in the image. First, dihydroxyacetone phosphate (or glycerone phosphate) from glycolysis is used by the cytosolic enzyme glycerol-3-phosphate dehydrogenase [NAD(+)] to synthesize sn-glycerol 3-phosphate. Second, the mitochondrial outer membrane enzyme glycerol-3-phosphate acyltransferase esterifies an acyl-group to the sn-1 position of sn-glycerol 3-phosphate to form 1-acyl-sn-glycerol 3-phosphate (lysophosphatidic acid or LPA). Third, the enzyme 1-acyl-sn-glycerol-3-phosphate acyltransferase converts LPA into phosphatidic acid (PA or 1,2-diacyl-sn-glycerol 3-phosphate) by esterifying an acyl-group to the sn-2 position of the glycerol backbone. PA is then transferred to the inner mitochondrial membrane to continue cardiolipin synthesis. Fourth, magnesium-dependent phosphatidate cytidylyltransferase catalyzes the conversion of PA into CDP-diacylglycerol. Fifth, CDP-diacylglycerol--glycerol-3-phosphate 3-phosphatidyltransferase synthesizes phosphatidylglycerophosphate (PGP). Sixth, phosphatidylglycerophosphatase and protein-tyrosine phosphatase dephosphorylates PGP to form phosphatidylglycerol (PG). Last, cardiolipin synthase catalyzes the synthesis of cardiolipin by transferring a phosphatidyl group from a second CDP-diacylglycerol to PG. It requires a divalent metal cation cofactor.

References:
PMID 15057822, PMID 22673903, PMID 15489334, PMID 15632090